# De Novo Triacylglycerol Biosynthesis TG(a-25:0/i-21:0/i-24:0) (SMP0039547, PW040451)

Organism: Homo sapiens
Category: Metabolic

## Steps
1. NADH + Dihydroxyacetone phosphate + Hydrogen Ion => NAD + Glycerol 3-phosphate; enzyme: Glycerol-3-phosphate dehydrogenase [NAD(+)], cytoplasmic (GPD1)
2. Anteisopentacosanoyl-CoA + Glycerol 3-phosphate => Coenzyme A + LPA(a-25:0/0:0); enzyme: Glycerol-3-phosphate acyltransferase 1, mitochondrial (GPAM)
3. LPA(a-25:0/0:0) + Isoheneicosanoyl-CoA => Coenzyme A + PA(a-25:0/i-21:0); enzyme: 1-acyl-sn-glycerol-3-phosphate acyltransferase alpha (AGPAT1)
4. PA(a-25:0/i-21:0) + Water => DG(a-25:0/i-21:0/0:0) + Phosphate; enzyme: Phosphatidate phosphatase LPIN1 (LPIN1)
5. Isotetracosanoyl-CoA + DG(a-25:0/i-21:0/0:0) => Coenzyme A + TG(a-25:0/i-21:0/i-24:0); enzyme: Diacylglycerol O-acyltransferase 1 (DGAT1)

## Linked pathways
Glycolysis via Dihydroxyacetone phosphate

## Proteins
Glycerol-3-phosphate acyltransferase 1, mitochondrial (GPAM, Q9HCL2); Glycerol-3-phosphate dehydrogenase [NAD(+)], cytoplasmic (GPD1, P21695); 1-acyl-sn-glycerol-3-phosphate acyltransferase alpha (AGPAT1, Q99943); Diacylglycerol O-acyltransferase 1 (DGAT1, O75907); Phosphatidate phosphatase LPIN1 (LPIN1, Q14693)

## Metabolites
Anteisopentacosanoyl-CoA; Coenzyme A; DG(a-25:0/i-21:0/0:0); Dihydroxyacetone phosphate; Glycerol 3-phosphate; Hydrogen Ion; Isoheneicosanoyl-CoA; Isotetracosanoyl-CoA; LPA(a-25:0/0:0); NAD; NADH; PA(a-25:0/i-21:0); Phosphate; TG(a-25:0/i-21:0/i-24:0); Water

## Description
A triglyceride (TG, triacylglycerol, TAG, or triacylglyceride) is an ester derived from glycerol and three fatty acids. Triglycerides are the main constituents of body fat in humans and other animals, as well as vegetable fat. They are also present in the blood to enable the bidirectional transference of adipose fat and blood glucose from the liver, and are a major component of human skin oils. (Wikipedia) De novo biosynthesis of triglycerides is also known as the phosphatidic acid pathway, and it is mainly associated with the liver and adipose tissue. All membrane-localized enzymes are coloured dark green in the image. First, dihydroxyacetone phosphate (or glycerone phosphate) from glycolysis is used by the cytosolic enzyme glycerol-3-phosphate dehydrogenase [NAD(+)] to synthesize sn-glycerol 3-phosphate. Second, the mitochondrial outer membrane enzyme glycerol-3-phosphate acyltransferase esterifies an acyl-group to the sn-1 position of sn-glycerol 3-phosphate to form 1-acyl-sn-glycerol 3-phosphate (lysophosphatidic acid or LPA). The next three steps are localized to the endoplasmic reticulum membrane. The enzyme 1-acyl-sn-glycerol-3-phosphate acyltransferase converts LPA into phosphatidic acid (1,2-diacyl-sn-glycerol 3-phosphate) by esterifying an acyl-group to the sn-2 position of the glycerol backbone. Next, magnesium-dependent phosphatidate phosphatase catalyzes the conversion of phosphatidic acid into diacylglycerol. Last, the enzyme diacylglycerol O-acyltransferase synthesizes triacylglycerol from diacylglycerol and a fatty acyl-CoA.

## References
PMID 18238778, PMID 21873652, PMID 16214399, PMID 8944226, PMID 24549054, PMID 7772607, PMID 14702039, PMID 17974005